A KEGG organism pathway
Organism: Rickettsia rickettsii Sheila Smith (Prokaryotes > Bacteria > Alphaproteobacteria > Rickettsia)
Derived from the reference map by orthology, which does not show that the pathway is active here.

Reactions:
Phenol => 4-Hydroxybenzoate. 4-Hydroxybenzoate <=> Phenol + CO2 (R01238, EC 4.1.1.61). Catalysed by flavin prenyltransferase: A1G_04515.

The pathway described above: Degradation of aromatic compounds - Rickettsia rickettsii Sheila Smith
KEGG pathway rri01220
Class: Pathway map

Microorganisms are known to be capable of degrading diverse chemical substances including man-made chemicals in the environment that are mostly aromatic compounds. This diagram illustrates combination patterns of reaction modules for biodegradation of aromatic compounds, consisting of three main types of ring dihydroxylation modules, followed by meta- or ortho-cleavage modules, together with an optional preprocessing module for converting methyl group to carboxyl group on the aromatic ring.
